One subsystem of Path2Models BMID000000142578, a genome-scale metabolic model of Desulfovibrio vulgaris (strain RCH1): 2 reactions and 4 genes.
The model assigns no subsystems; reactions are grouped by the KEGG pathway of their KEGG reaction, so a group may be only a fragment of its pathway. Arrows are two-way because the pipeline did not curate directions.

1. L-tyrosine:2-oxoglutarate aminotransferase, EC 2.6.1.1, 2.6.1.5, 2.6.1.57, 2.6.1.9
   2-oxoglutarate + L-tyrosine zwitterion <=> 3-(4-hydroxyphenyl)pyruvate + L-glutamate  (intracellular)
   Genes: Deval_0773 or Deval_2979 or Deval_0949

2. Prephenate:NAD+ oxidoreductase(decarboxylating), EC 1.3.1.12, 1.3.1.43, 1.3.1.52
   prephenate + NAD(+) <=> NADH(2-) + CO(2) + 3-(4-hydroxyphenyl)pyruvate  (intracellular)
   Genes: Deval_0425

Genes: Deval_0773, Deval_2979, Deval_0949, Deval_0425

Subsystem: Novobiocin biosynthesis